GFM_MEintmetabat3163_SEED_model (celawson87/reverseEcology), a genome-scale metabolic model of an organism or community that the file does not name: subsystems with one or two reactions
The model file names no subsystems; reactions are grouped by the subsystem or pathway that their identifiers have in BiGG, VMH, KEGG or MetaCyc, so a group may be only a fragment of its pathway.

Thiamine metabolism
1. 1-Deoxy-D-xylulose-5-phosphate pyruvate-lyase (carboxylating) (rxn03909_c0), EC 2.2.1.7
   Glyceraldehyde3-phosphate + H+ + Pyruvate => 1-deoxy-D-xylulose5-phosphate + CO2  (cytosol_0)
   Genes: kb|g.236116.CDS.304

D-Glutamine and D-glutamate metabolism
1. L-Glutamate racemase (rxn00193_c0), EC 5.1.1.3
   L-Glutamate <=> D-Glutamate  (cytosol_0)
   Genes: kb|g.236116.CDS.74
2. UDP-N-acetylmuramoyl-L-alanine:D-glutamate ligase(ADP-forming) (rxn02008_c0), EC 6.3.2.9
   UDP-N-acetylmuramoyl-L-alanine + D-Glutamate + ATP => H+ + Phosphate + UDP-N-acetylmuramoyl-L-alanyl-D-glutamate + ADP  (cytosol_0)
   Genes: kb|g.236116.CDS.1463

Methane metabolism
1. D-Fructose-1,6-bisphosphate D-glyceraldehyde-3-phosphate-lyase (rxn00786_c0), EC 4.1.2.13
   D-fructose-1,6-bisphosphate <=> Glyceraldehyde3-phosphate + Glycerone-phosphate  (cytosol_0)
   Genes: kb|g.236116.CDS.1415
2. 5,10-Methylenetetrahydromethanopterin:coenzyme-F420 oxidoreductase (rxn03085_c0), EC 1.5.99.11
   5,10-Methylenetetrahydromethanopterin + Reduced coenzyme F420 <=> 5-Methyl-H4MPT + Coenzyme F420  (cytosol_0)
   Genes: kb|g.236116.CDS.26 or kb|g.236116.CDS.1020

Aminobenzoate degradation
1. 4-Nitrophenyl phosphate phosphohydrolase (rxn02166_c0), EC 3.1.3.41
   4-Nitrophenyl phosphate + H2O => PNP + H+ + Phosphate  (cytosol_0)
   Genes: kb|g.236116.CDS.1525

Phenylalanine metabolism
1. (S)-3-hydroxyacyl-CoA:NAD+ oxidoreductase (rxn04750_c0), EC 1.1.1.35
   NAD + (3S)-3-Hydroxyadipyl-CoA <=> H+ + NADH + 3-Oxoadipyl-CoA  (cytosol_0)
   Genes: unknown gene and kb|g.236116.CDS.500

Selenocompound metabolism
1. ATP:selenide, water phosphotransferase (rxn02569_c0), EC 2.7.9.3
   ATP + H2O + Selenide <=> 2 H+ + AMP + Phosphate + Selenophosphate  (cytosol_0)
   Genes: kb|g.236116.CDS.1000

Propanoate metabolism
1. Glycerone-phosphate phospho-lyase (rxn00748_c0), EC 4.2.3.3
   Glycerone-phosphate => H+ + Phosphate + 2-Oxopropanal  (cytosol_0)
   Genes: kb|g.236116.CDS.860
2. Propanoate:CoA ligase (ADP-forming) (rxn00669_c0), EC 6.2.1.13
   ATP + Propionate + CoA <=> Propionyl-CoA + Phosphate + ADP  (cytosol_0)
   Genes: unknown gene and (kb|g.236116.CDS.483 or kb|g.236116.CDS.868)

D-Alanine metabolism
1. L-Alanine racemase (rxn00283_c0), EC 5.1.1.1
   L-Alanine <=> D-Alanine  (cytosol_0)
   Genes: kb|g.236116.CDS.1686
2. D-AlanineD-Alanine ligase (ADP-forming) (rxn00851_c0), EC 6.3.2.4
   ATP + 2 D-Alanine => H+ + Phosphate + Ala-Ala + ADP  (cytosol_0)
   Genes: kb|g.236116.CDS.1441

Inositol phosphate metabolism
1. myo-Inositol 4-phosphate phosphahydrolase (rxn00882_c0), EC 3.1.3.25
   H2O + Inositol 4-phosphate => L-Inositol + H+ + Phosphate  (cytosol_0)
   Genes: kb|g.236116.CDS.1614
2. myo-Inositol 1-phosphate phosphahydrolase (rxn00881_c0), EC 3.1.3.25
   Inositol 1-phosphate + H2O => L-Inositol + H+ + Phosphate  (cytosol_0)
   Genes: kb|g.236116.CDS.1614

beta-Alanine metabolism
1. (R)-Pantoate:beta-alanine ligase (AMP-forming) (rxn01791_c0), EC 6.3.2.1
   beta-Alanine + ATP + Pantoate => AMP + PAN + PPi  (cytosol_0)
   Genes: kb|g.236116.CDS.1600
2. 3-Oxopropanoate:NAD+ oxidoreductase (decarboxylating, (rxn00501_c0), EC 1.2.1.18
   NAD + CoA + 3-Oxopropanoate <=> CO2 + NADH + Acetyl-CoA  (cytosol_0)
   Genes: kb|g.236116.CDS.208

Taurine and hypotaurine metabolism
1. Taurine, 2-oxoglutarate:O2 oxidoreductase (sulfite-forming) (rxn03630_c0), EC 1.14.11.17
   Taurine + 2-Oxoglutarate + O2 => Succinate + CO2 + Aminoacetaldehyde + Sulfite  (cytosol_0)
   Genes: kb|g.236116.CDS.197

Glycerolipid metabolism
1. Glycerol:NAD+ oxidoreductase (rxn00763_c0), EC 1.1.1.1
   NAD + Glycerol <=> H+ + NADH + D-Glyceraldehyde  (cytosol_0)
   Genes: kb|g.236116.CDS.1210 or kb|g.236116.CDS.115
2. ATP:glycerol 3-phosphotransferase (rxn00615_c0), EC 2.7.1.30
   ATP + Glycerol <=> Glycerol-3-phosphate + ADP  (cytosol_0)
   Genes: kb|g.236116.CDS.543 or kb|g.236116.CDS.560

Butanoate metabolism
1. Acetoacetate:CoA ligase (AMP-forming) (rxn00988_c0), EC 6.2.1.16
   H+ + ATP + Acetoacetate + CoA => AMP + PPi + Acetoacetyl-CoA  (cytosol_0)
   Genes: kb|g.236116.CDS.775

Glutathione metabolism
1. membrane alanyl aminopeptidase (rxn00650_c0), EC 3.4.13.3
   H2O + Cys-Gly <=> L-Cysteine + Glycine  (cytosol_0)
   Genes: kb|g.236116.CDS.954 or kb|g.236116.CDS.187 or kb|g.236116.CDS.839 or kb|g.236116.CDS.35

superpathway of phospholipid biosynthesis I (bacteria)
1. stearoyl-glycerol-3-phosphate O-acyltransferase (rxn10204_c0), EC 2.3.1.15
   Glycerol-3-phosphate + strcoa => 1-octadecanoyl-sn-glycerol 3-phosphate + CoA  (cytosol_0)
   Genes: (kb|g.236116.CDS.220 or kb|g.236116.CDS.1215) and kb|g.236116.CDS.282

Carbon fixation in photosynthetic organisms
1. D-Fructose 6-phosphate:D-glyceraldehyde-3-phosphate glycolaldehyde (rxn00785_c0), EC 2.2.1.1
   Glyceraldehyde3-phosphate + D-fructose-6-phosphate <=> D-Erythrose4-phosphate + D-Xylulose5-phosphate  (cytosol_0)
   Genes: kb|g.236116.CDS.1739
2. Sedoheptulose 1,7-bisphosphate D-glyceraldehyde-3-phosphate-lyase (rxn01334_c0), EC 4.1.2.13
   Sedoheptulose 1,7-bisphosphate <=> D-Erythrose4-phosphate + Glycerone-phosphate  (cytosol_0)
   Genes: kb|g.236116.CDS.1415

Sulfur metabolism
1. adenosine 3',5'-bisphosphate,sulfite:oxidized-thioredoxin oxidoreductase (rxn05239_c0), EC 1.8.4.8
   3-phosphoadenylylsulfate + trdrd => trdox + Adenosine 3-5-bisphosphate + Sulfite  (cytosol_0)
   Genes: kb|g.236116.CDS.1377 and kb|g.236116.CDS.1377

ATP biosynthesis
1. ATP synthase (four protons for one ATP) (rxn10042_c0), EC 3.6.3.14
   4 H+ [extracellular_0] + Phosphate [cytosol_0] + ADP [cytosol_0] <=> ATP [cytosol_0] + 3 H+ [cytosol_0] + H2O [cytosol_0]
   Genes: unknown genes and kb|g.236116.CDS.1630 and unknown gene and kb|g.236116.CDS.1627 and kb|g.236116.CDS.1628 and kb|g.236116.CDS.1629 and unknown gene and kb|g.236116.CDS.1626

Butirosin and neomycin biosynthesis
1. FMNH2:NADP+ oxidoreductase (rxn03975_c0), EC 1.5.1.29
   H+ + FMN + NADPH => NADP + FMNH2  (cytosol_0)
   Genes: kb|g.236116.CDS.1185

Nitrogen metabolism
1. Carbonic acid hydro-lyase (rxn00102_c0), EC 4.2.1.1
   H+ + H2CO3 <=> H2O + CO2  (cytosol_0)
   Genes: kb|g.236116.CDS.1783 or kb|g.236116.CDS.80
2. carbamate hydro-lyase (rxn05064_c0), EC 4.2.1.104
   2 H+ + Carbamate <=> NH3 + CO2  (cytosol_0)
   Genes: unknown gene

superpathway of histidine, purine, and pyrimidine biosynthesis
1. dihydoorotic acid dehydrogenase (quinone8) (rxn08335_c0), EC 1.3.3.1
   Ubiquinone-8 + S-Dihydroorotate => Ubiquinol-8 + Orotate  (cytosol_0)
   Genes: unknown gene and kb|g.236116.CDS.946

Synthesis and degradation of ketone bodies
1. (S)-3-Hydroxy-3-methylglutaryl-CoA acetoacetyl-CoA-lyase (rxn01454_c0), EC 2.3.3.10
   H2O + Acetoacetyl-CoA + Acetyl-CoA => H+ + CoA + HMG-CoA  (cytosol_0)
   Genes: kb|g.236116.CDS.1223

Benzoate degradation
1. (S)-3-Hydroxybutanoyl-CoA:NADP+ oxidoreductase (rxn01452_c0), EC 1.1.1.157
   (S)-3-Hydroxybutyryl-CoA + NADP <=> H+ + Acetoacetyl-CoA + NADPH  (cytosol_0)
   Genes: kb|g.236116.CDS.500
2. 4-Carboxymethylbut-3-en-4-olide enol-lactonohydrolase (rxn02144_c0), EC 3.1.1.24
   3-oxoadipate-enol-lactone + H2O => 3-Oxoadipate + H+  (cytosol_0)
   Genes: kb|g.236116.CDS.4

Biotin metabolism
1. S-Adenosyl-L-methionine:8-amino-7-oxononanoate aminotransferase (rxn02312_c0), EC 2.6.1.62
   S-Adenosyl-L-methionine + 8-Amino-7-oxononanoate <=> S-Adenosyl-4-methylthio-2-oxobutanoate + 7-8-Diaminononanoate  (cytosol_0)
   Genes: kb|g.236116.CDS.1261

Tryptophan metabolism
1. 3-Hydroxy-L-kynurenine hydrolase (rxn01930_c0), EC 3.7.1.3
   H2O + 3-Hydroxy-L-kynurenine => H+ + 3-Hydroxyanthranilate + L-Alanine  (cytosol_0)
   Genes: kb|g.236116.CDS.298

aerobic respiration I (cytochrome c)
1. succinate dehydrogenase (irreversible) (rxn09272_c0), EC 1.3.99.1
   Succinate + Ubiquinone-8 <=> Ubiquinol-8 + Fumarate  (cytosol_0)
   Genes: (kb|g.236116.CDS.761 and kb|g.236116.CDS.760) or unknown genes and kb|g.236116.CDS.628) or kb|g.236116.CDS.760

enterobacterial common antigen biosynthesis
1. UDP-N-acetylglucosamine:undecaprenylphosphate N-acetylglucosamine -1-phosphate transferase (rxn08040_c0), EC 2.7.8.33
   UDP-N-acetylglucosamine + Undecaprenylphosphate <=> UMP + Undecaprenyl diphospho N-acetyl-glucosamine  (cytosol_0)
   Genes: kb|g.236116.CDS.1637

rubber biosynthesis
1. Farnesyl diphosphate:Isopentenyl diphosphate farnesyl transferase (rxn03843_c0), EC 2.5.1.-
   Isopentenyldiphosphate + Farnesyldiphosphate => PPi + trans,trans,cis-Geranylgeranyl diphosphate  (cytosol_0)
   Genes: kb|g.236116.CDS.1538

Fructose and mannose metabolism
1. D-Mannose 6-phosphate 1,6-phosphomutase (rxn01329_c0), EC 5.4.2.8
   D-mannose-6-phosphate <=> D-Mannose1-phosphate  (cytosol_0)
   Genes: kb|g.236116.CDS.382

Carbon fixation pathways in prokaryotes
1. Succinate:(acceptor) oxidoreductase (rxn00288_c0), EC 1.3.99.1
   FADH2 + Fumarate => Succinate + FAD  (cytosol_0)
   Genes: (kb|g.236116.CDS.761 and unknown gene and kb|g.236116.CDS.760) or kb|g.236116.CDS.628

(aminomethyl)phosphonate degradation
1. Pyrophosphate phosphohydrolase (rxn00001_c0), EC 3.6.1.1
   H2O + PPi => 2 H+ + 2 Phosphate  (cytosol_0)
   Genes: kb|g.236116.CDS.1306

acetoin degradation
1. Acetoin dehydrogenase (rxn09953_c0), EC 2.3.1.190
   NAD + CoA + ACTN <=> H+ + NADH + Acetaldehyde + Acetyl-CoA  (cytosol_0)
   Genes: unknown genes and (kb|g.236116.CDS.1364 or kb|g.236116.CDS.250) and kb|g.236116.CDS.249

aminopropanol phosphate biosynthesis II
1. L-2-amino-3-oxobutanoate decarboxylation (spontaneous) (rxn02666_c0)
   L-2-Amino-acetoacetate + H+ => Aminoacetone + CO2  (cytosol_0)
   Genes: unknown gene

Tropane, piperidine and pyridine alkaloid biosynthesis
1. 2-Aminoadipate 6-semialdehyde (rxn01664_c0), EC 1.4.1.18
   2-Aminoadipate 6-semialdehyde => delta1-Piperideine-6-L-carboxylate + H+ + H2O  (cytosol_0)
   Genes: unknown gene